suberin monomers biosynthesis in an organism or community that the file does not name
Subsystem of bsubtilis (hollowjellyfish0405/GEM-Analysis-gapseq-AlphaGEM-Zebrafish), a genome-scale metabolic model of an organism or community that the file does not name. It holds 49 reactions and 6 genes.

1. L-phenylalanine ammonia-lyase (trans-cinnamate-forming), EC 4.3.1.23, 4.3.1.25
   L-Phenylalanine -> NH3 + (E)-Cinnamate  (cytosol)
   Genes: sp_P10944_P10944
   KEGG R00697; MetaNetX MNXR106649

2. Butanoate:CoA ligase (AMP-forming), EC 6.2.1.3
   ATP + CoA + Butyrate -> PPi + H+ + AMP + Butyryl-CoA  (cytosol)
   Genes: sp_O07610_O07610 or sp_O31826_O31826 or sp_P94547_P94547
   KEGG R01176; MetaNetX MNXR106852

3. Ferulate:CoA ligase (AMP-forming), EC 6.2.1.34
   ATP + CoA + Ferulate -> PPi + H+ + AMP + Feruloyl-CoA  (cytosol)
   Genes: sp_O31826_O31826 or sp_P23971_P23971 or sp_P96575_P96575
   KEGG R02194; MetaNetX MNXR99582

4. FACOAL140(ISO), EC 6.2.1.3
   ATP + CoA + fa1 -> PPi + AMP + fa1coa  (cytosol)
   Genes: sp_O07610_O07610 or sp_O31826_O31826 or sp_P94547_P94547

5. FACOAL150(anteiso), EC 6.2.1.3
   ATP + CoA + fa4 -> PPi + AMP + fa4coa  (cytosol)
   Genes: sp_O07610_O07610 or sp_O31826_O31826 or sp_P94547_P94547

6. FACOAL150(ISO), EC 6.2.1.3
   ATP + CoA + fa3 -> PPi + AMP + fa3coa  (cytosol)
   Genes: sp_O07610_O07610 or sp_O31826_O31826 or sp_P94547_P94547

7. FACOAL160(ISO), EC 6.2.1.3
   ATP + CoA + fa6 -> PPi + AMP + fa6coa  (cytosol)
   Genes: sp_O07610_O07610 or sp_O31826_O31826 or sp_P94547_P94547

8. FACOAL170(anteiso), EC 6.2.1.3
   ATP + CoA + fa12 -> PPi + AMP + fa12coa  (cytosol)
   Genes: sp_O07610_O07610 or sp_O31826_O31826 or sp_P94547_P94547

9. FACOAL170(ISO), EC 6.2.1.3
   ATP + CoA + fa11 -> PPi + AMP + fa11coa  (cytosol)
   Genes: sp_O07610_O07610 or sp_O31826_O31826 or sp_P94547_P94547

10. fatty-acid-CoA ligase (decanoate transport via vectoral Co-A coupling), EC 6.2.1.3
   ATP [cytosol] + CoA [cytosol] + H+ [extracellular space] + Decanoate [extracellular space] -> PPi [cytosol] + 2 H+ [cytosol] + AMP [cytosol] + Decanoyl-CoA [cytosol]
   Genes: sp_O07610_O07610 or sp_O31826_O31826 or sp_P94547_P94547

11. decanoyl-CoA hydrolase, EC 3.1.2.2
   H2O + Decanoyl-CoA -> H+ + CoA + Decanoate  (cytosol)
   MetaNetX MNXR122908

12. fatty-acid--CoA ligase (decanoate), peroxisomal, EC 6.2.1.3
   ATP + CoA + Decanoate -> PPi + H+ + AMP + Decanoyl-CoA  (cytosol)
   Genes: sp_O07610_O07610 or sp_O31826_O31826 or sp_P94547_P94547
   MetaNetX MNXR118203

13. fatty-acid-CoA ligase (dodecanoate transport via vectoral Co-A coupling), EC 6.2.1.3
   ATP [cytosol] + CoA [cytosol] + H+ [extracellular space] + ddca [extracellular space] -> PPi [cytosol] + 2 H+ [cytosol] + AMP [cytosol] + Lauroyl-CoA [cytosol]
   Genes: sp_O07610_O07610 or sp_O31826_O31826 or sp_P94547_P94547

14. lauroyl-CoA hydrolase, EC 3.1.2.2
   H2O + Lauroyl-CoA -> H+ + CoA + ddca  (cytosol)
   MetaNetX MNXR122907

15. acyl-coenzyme A ligase, EC 6.2.1.3
   ATP + CoA + ddca -> PPi + H+ + AMP + Lauroyl-CoA  (cytosol)
   Genes: sp_O07610_O07610 or sp_O31826_O31826 or sp_P94547_P94547
   MetaNetX MNXR120051

16. fatty-acid-CoA ligase (tetradecanoate transport via vectoral Co-A coupling), EC 6.2.1.3
   ATP [cytosol] + CoA [cytosol] + H+ [extracellular space] + Myristic acid [extracellular space] -> PPi [cytosol] + 2 H+ [cytosol] + AMP [cytosol] + Myristoyl-CoA [cytosol]
   Genes: sp_O07610_O07610 or sp_O31826_O31826 or sp_P94547_P94547

17. myristoyl-CoA hydrolase, EC 3.1.2.2
   H2O + Myristoyl-CoA -> H+ + CoA + Myristic acid  (cytosol)
   MetaNetX MNXR122906

18. acyl-coenzyme A ligase, EC 6.2.1.3
   ATP + CoA + Myristic acid -> PPi + H+ + AMP + Myristoyl-CoA  (cytosol)
   Genes: sp_O07610_O07610 or sp_O31826_O31826 or sp_P94547_P94547

19. fatty-acid-CoA ligase (tetradecenoate transport via vectoral Co-A coupling), EC 6.2.1.3
   ATP [cytosol] + CoA [cytosol] + H+ [extracellular space] + tetradecenoate [extracellular space] -> PPi [cytosol] + H+ [cytosol] + AMP [cytosol] + Tetradecenoyl-CoA [cytosol]
   Genes: sp_O07610_O07610 or sp_O31826_O31826 or sp_P94547_P94547

20. fatty-acid-CoA ligase (hexadecanoate transport via vectoral Co-A coupling), EC 6.2.1.3
   ATP [cytosol] + CoA [cytosol] + H+ [extracellular space] + Palmitate [extracellular space] -> PPi [cytosol] + 2 H+ [cytosol] + AMP [cytosol] + Palmitoyl-CoA [cytosol]
   Genes: sp_O07610_O07610 or sp_O31826_O31826 or sp_P94547_P94547

21. Palmitoyl-CoA hydrolase, EC 3.1.2.2
   H2O + Palmitoyl-CoA -> H+ + CoA + Palmitate  (cytosol)
   KEGG R01274; MetaNetX MNXR99131

22. Palmitate:CoA ligase (AMP-forming), EC 6.2.1.3
   ATP + CoA + Palmitate -> PPi + H+ + AMP + Palmitoyl-CoA  (cytosol)
   Genes: sp_O07610_O07610 or sp_O31826_O31826 or sp_P94547_P94547
   KEGG R01280; MetaNetX MNXR99153

23. fatty-acid-CoA ligase (hexadecenoate transport via vectoral Co-A coupling), EC 6.2.1.3
   ATP [cytosol] + CoA [cytosol] + H+ [extracellular space] + hexadecenoate [extracellular space] -> PPi [cytosol] + H+ [cytosol] + AMP [cytosol] + Hexadecenoyl-CoA [cytosol]
   Genes: sp_O07610_O07610 or sp_O31826_O31826 or sp_P94547_P94547

24. fatty-acid-CoA ligase (octadecanoate transport via vectoral Co-A coupling), EC 6.2.1.3
   ATP [cytosol] + CoA [cytosol] + H+ [extracellular space] + ocdca [extracellular space] -> PPi [cytosol] + 2 H+ [cytosol] + AMP [cytosol] + strcoa [cytosol]
   Genes: sp_O07610_O07610 or sp_O31826_O31826 or sp_P94547_P94547

25. Stearoyl-CoA hydrolase, EC 3.1.2.2
   H2O + strcoa -> H+ + CoA + ocdca  (cytosol)
   KEGG R08174; MetaNetX MNXR99133

26. acyl-coenzyme A ligase, EC 6.2.1.3
   ATP + CoA + ocdca -> PPi + H+ + AMP + strcoa  (cytosol)
   Genes: sp_O07610_O07610 or sp_O31826_O31826 or sp_P94547_P94547
   MetaNetX MNXR99164

27. fatty-acid-CoA ligase (octadecenoate transport via vectoral Co-A coupling), EC 6.2.1.3
   ATP [cytosol] + CoA [cytosol] + H+ [extracellular space] + octadecenoate [extracellular space] -> PPi [cytosol] + H+ [cytosol] + AMP [cytosol] + Octadecenoyl-CoA [cytosol]
   Genes: sp_O07610_O07610 or sp_O31826_O31826 or sp_P94547_P94547

28. fatty-acid-CoA ligase (hexanoate transport via vectoral Co-A coupling), EC 6.2.1.3
   ATP [cytosol] + CoA [cytosol] + H+ [extracellular space] + Hexanoate [extracellular space] -> PPi [cytosol] + 2 H+ [cytosol] + AMP [cytosol] + Hexanoyl-CoA [cytosol]
   Genes: sp_O07610_O07610 or sp_O31826_O31826 or sp_P94547_P94547

29. fatty-acid-CoA ligase (octanoate transport via vectoral Co-A coupling), EC 6.2.1.3
   ATP [cytosol] + CoA [cytosol] + H+ [extracellular space] + octanoate [extracellular space] -> PPi [cytosol] + 2 H+ [cytosol] + AMP [cytosol] + Octanoyl-CoA [cytosol]
   Genes: sp_O07610_O07610 or sp_O31826_O31826 or sp_P94547_P94547

30. octanoyl-CoA ligase, EC 6.2.1.3
   ATP + CoA + octanoate -> PPi + H+ + AMP + Octanoyl-CoA  (cytosol)
   Genes: sp_O07610_O07610 or sp_O31826_O31826 or sp_P94547_P94547
   MetaNetX MNXR99205

31. fatty-acid--CoA ligase (octadecynoate), EC 6.2.1.3
   ATP + CoA + octadecynoate -> PPi + AMP + Octadecynoyl-CoA  (cytosol)
   Genes: sp_O07610_O07610 or sp_O31826_O31826 or sp_P94547_P94547

32. fatty-acid--CoA ligase (Iso-C16:1), EC 6.2.1.3
   ATP + CoA + Fatty acid (Iso-C16:1) <-> PPi + H+ + AMP + Iso-C16:1 CoA  (cytosol)
   Genes: sp_O07610_O07610 or sp_O31826_O31826 or sp_P94547_P94547

33. fatty-acid--CoA ligase (anteiso-C17:1), EC 6.2.1.3
   ATP + CoA + Fatty acid (Anteiso-C17:1) <-> PPi + H+ + AMP + Anteiso-C17:1 CoA  (cytosol)
   Genes: sp_O07610_O07610 or sp_O31826_O31826 or sp_P94547_P94547

34. fatty-acid--CoA ligase (Iso-C17:1), EC 6.2.1.3
   ATP + CoA + Fatty acid (Iso-C17:1) <-> PPi + H+ + AMP + Iso-C17:1 CoA  (cytosol)
   Genes: sp_O07610_O07610 or sp_O31826_O31826 or sp_P94547_P94547

35. fatty-acid--CoA ligase (Iso-C14:0), EC 6.2.1.3
   ATP + CoA + fa1 -> PPi + AMP + Iso-C14:0 CoA  (cytosol)
   Genes: sp_O07610_O07610 or sp_O31826_O31826 or sp_P94547_P94547

36. fatty-acid--CoA ligase (anteiso-C15:0), EC 6.2.1.3
   ATP + CoA + fa4 -> PPi + AMP + Anteiso-C15:0 CoA  (cytosol)
   Genes: sp_O07610_O07610 or sp_O31826_O31826 or sp_P94547_P94547

37. fatty-acid--CoA ligase (Iso-C15:0), EC 6.2.1.3
   ATP + CoA + fa3 -> PPi + AMP + Iso-C15:0 CoA  (cytosol)
   Genes: sp_O07610_O07610 or sp_O31826_O31826 or sp_P94547_P94547

38. fatty-acid--CoA ligase (Iso-C16:0), EC 6.2.1.3
   ATP + CoA + fa6 -> PPi + AMP + Iso-C16:0 CoA  (cytosol)
   Genes: sp_O07610_O07610 or sp_O31826_O31826 or sp_P94547_P94547

39. fatty-acid--CoA ligase (Iso-C17:0), EC 6.2.1.3
   ATP + CoA + fa11 -> PPi + AMP + Iso-C17:0 CoA  (cytosol)
   Genes: sp_O07610_O07610 or sp_O31826_O31826 or sp_P94547_P94547

40. Icosanoyl-CoA hydrolase, EC 3.1.2.2
   H2O + Icosanoyl-CoA -> 2 H+ + CoA + Arachidic acid  (cytosol)
   KEGG R08175; MetaNetX MNXR111749

41. Oleoyl-CoA hydrolase, EC 3.1.2.2
   H2O + Oleoyl-CoA -> H+ + CoA + Oleate  (cytosol)
   KEGG R08176; MetaNetX MNXR111750

42. acyl coa transferase (c18:1(c9)), EC 6.2.1.3
   ATP + CoA + Oleate -> PPi + H+ + AMP + cis-octadec-9-enoyl-coa  (cytosol)
   Genes: sp_O07610_O07610 or sp_O31826_O31826 or sp_P94547_P94547
   MetaNetX MNXR122919

43. Linoleoyl-CoA hydrolase, EC 3.1.2.2
   H2O + Linoleoyl-CoA -> 2 H+ + CoA + Linoleate  (cytosol)
   KEGG R08177; MetaNetX MNXR99136

44. rxn11713, EC 3.1.2.2
   H2O + alpha-Linolenoyl-CoA -> 2 H+ + CoA + Linolenate  (cytosol)
   KEGG R08178; MetaNetX MNXR99138

45. rxn11714, EC 3.1.2.2
   H2O + (5Z,8Z,11Z,14Z,17Z)-Icosapentaenoyl-CoA -> 2 H+ + CoA + Eicosapentaenoic acid  (cytosol)
   KEGG R08179; MetaNetX MNXR111751

46. rxn11715, EC 3.1.2.2
   H2O + (4Z,7Z,10Z,13Z,16Z,19Z)-Docosahexaenoyl-CoA -> 2 H+ + CoA + Docosahexaenoic acid  (cytosol)
   KEGG R08180; MetaNetX MNXR111752

47. rxn11716, EC 3.1.2.2
   H2O + gamma-Linolenoyl-CoA -> 2 H+ + CoA + Gamolenic acid  (cytosol)
   KEGG R08181; MetaNetX MNXR111753

48. rxn11717, EC 3.1.2.2
   H2O + 8,11,14-Icosatrienoyl-CoA -> 2 H+ + CoA + 8,11,14-Icosatrienoate  (cytosol)
   KEGG R08182; MetaNetX MNXR111754

49. rxn11718, EC 3.1.2.2
   H2O + Arachidonyl-CoA -> 2 H+ + CoA + Arachidonate  (cytosol)
   KEGG R08183; MetaNetX MNXR111755